A KEGG organism pathway
Organism: Bacillus sp. E25 (Prokaryotes > Bacteria > Bacilli > Bacillus)
Genes are placed on KEGG's reference pathway by orthology. The organism may not use every step.

Reaction sequence 1
Step 1: Tetrahydrofolate <=> 5,10-Methylenetetrahydrofolate. 5,10-Methylenetetrahydrofolate + Glycine + H2O <=> Tetrahydrofolate + L-Serine (R00945, EC 2.1.2.1). Catalysed by glycine hydroxymethyltransferase: DPQ26_29550.
Step 2: 5,10-Methylenetetrahydrofolate <=> 5,10-Methenyltetrahydrofolate. 5,10-Methylenetetrahydrofolate + NADP+ <=> 5,10-Methenyltetrahydrofolate + NADPH (R01220, EC 1.5.1.5). Catalysed by methylenetetrahydrofolate dehydrogenase (NADP+) / methenyltetrahydrofolate cyclohydrolase: DPQ26_23840.
Step 3: 5,10-Methenyltetrahydrofolate <=> 10-Formyltetrahydrofolate. 5,10-Methenyltetrahydrofolate + H2O <=> 10-Formyltetrahydrofolate + H+ (R01655, EC 3.5.4.9). Catalysed by methylenetetrahydrofolate dehydrogenase (NADP+) / methenyltetrahydrofolate cyclohydrolase: DPQ26_23840.
Step 4: 10-Formyltetrahydrofolate <=> Tetrahydrofolate. Tetrahydrofolate + Formate + ATP <=> ADP + Orthophosphate + 10-Formyltetrahydrofolate (R00943, EC 6.3.4.3). Catalysed by formate--tetrahydrofolate ligase: DPQ26_10675.

Further reactions
  L-Cystathionine => L-Cysteine. L-Cystathionine + H2O <=> L-Cysteine + Ammonia + 2-Oxobutanoate (R01001, EC 4.4.1.1). Catalysed by cystathionine gamma-lyase / homocysteine desulfhydrase: DPQ26_24790.
  L-Methionine => S-Adenosyl-L-methionine. Orthophosphate + Diphosphate + S-Adenosyl-L-methionine <=> ATP + L-Methionine + H2O (R00177, EC 2.5.1.6). Catalysed by S-adenosylmethionine synthetase: DPQ26_26745.
  5-Methyltetrahydrofolate <=> Tetrahydrofolate. 5-Methyltetrahydrofolate + L-Homocysteine <=> Tetrahydrofolate + L-Methionine (R00946, EC 2.1.1.13). Catalysed by 5-methyltetrahydrofolate--homocysteine methyltransferase: metH (DPQ26_24210); methionine synthase / methylenetetrahydrofolate reductase (NADH): DPQ26_24215.
  Tetrahydrofolate <=> 5,10-Methylenetetrahydrofolate. [Protein]-S8-aminomethyldihydrolipoyllysine + Tetrahydrofolate <=> Dihydrolipoylprotein + 5,10-Methylenetetrahydrofolate + Ammonia (R04125, EC 2.1.2.10). Catalysed by glycine cleavage system T protein (aminomethyltransferase): DPQ26_24080.
  5,10-Methylenetetrahydrofolate <=> Dihydrofolate. dUMP + 5,10-Methylenetetrahydrofolate <=> Dihydrofolate + dTMP (R02101, EC 2.1.1.45). Catalysed by thymidylate synthase: DPQ26_11120.
  Dihydrofolate <=> Tetrahydrofolate. Tetrahydrofolate + NAD+ <=> Dihydrofolate + NADH + H+ (R00936, EC 1.5.1.3). Catalysed by dihydrofolate reductase: DPQ26_11125.
  Dihydrofolate <=> Tetrahydrofolate. Tetrahydrofolate + NADP+ <=> Dihydrofolate + NADPH + H+ (R00939, EC 1.5.1.3). Catalysed by dihydrofolate reductase: DPQ26_11125.
  5,10-Methylenetetrahydrofolate => 5-Methyltetrahydrofolate. 5-Methyltetrahydrofolate + NAD+ <=> 5,10-Methylenetetrahydrofolate + NADH + H+ (R07168, EC 1.5.1.54). Catalysed by methionine synthase / methylenetetrahydrofolate reductase (NADH): DPQ26_24215.
  5,10-Methenyltetrahydrofolate => Folinic acid. Folinic acid <=> 5,10-Methenyltetrahydrofolate + H2O (R02300, EC 2.1.2.10). Catalysed by glycine cleavage system T protein (aminomethyltransferase): DPQ26_24080.
  Folinic acid => 5,10-Methenyltetrahydrofolate. ATP + Folinic acid + H+ <=> ADP + Orthophosphate + 5,10-Methenyltetrahydrofolate (R02301, EC 6.3.3.2). Catalysed by 5-formyltetrahydrofolate cyclo-ligase: DPQ26_24265.
  5,10-Methenyltetrahydrofolate => Tetrahydrofolate. 5'-Phosphoribosylglycinamide + 5,10-Methenyltetrahydrofolate + H2O <=> 5'-Phosphoribosyl-N-formylglycinamide + Tetrahydrofolate (R04326, EC 2.1.2.2). Catalysed by phosphoribosylglycinamide formyltransferase 1: DPQ26_01995.
  10-Formyltetrahydrofolate <=> Tetrahydrofolate. 10-Formyltetrahydrofolate + 5'-Phosphoribosylglycinamide <=> Tetrahydrofolate + 5'-Phosphoribosyl-N-formylglycinamide (R04325, EC 2.1.2.2). Catalysed by phosphoribosylglycinamide formyltransferase 1: DPQ26_01995.
  10-Formyltetrahydrofolate <=> Tetrahydrofolate. 10-Formyltetrahydrofolate + 1-(5'-Phosphoribosyl)-5-amino-4-imidazolecarboxamide <=> Tetrahydrofolate + 1-(5'-Phosphoribosyl)-5-formamido-4-imidazolecarboxamide (R04560, EC 2.1.2.3). Catalysed by phosphoribosylaminoimidazolecarboxamide formyltransferase / IMP cyclohydrolase: purH (DPQ26_02000).
  L-Homocysteine => L-Methionine. S-Methyl-L-methionine + L-Homocysteine <=> 2 L-Methionine (R11063, EC 2.1.1.10). Catalysed by homocysteine S-methyltransferase: DPQ26_13570.
  Folate => Tetrahydrofolate. Tetrahydrofolate + 2 NAD+ <=> Folate + 2 NADH + 2 H+ (R00937, EC 1.5.1.3). Catalysed by dihydrofolate reductase: DPQ26_11125.
  Folate => Tetrahydrofolate. Tetrahydrofolate + 2 NADP+ <=> Folate + 2 NADPH + 2 H+ (R00940, EC 1.5.1.3). Catalysed by dihydrofolate reductase: DPQ26_11125.
  Folate <=> Dihydrofolate. Dihydrofolate + NAD+ <=> Folate + NADH + H+ (R02235, EC 1.5.1.3). Catalysed by dihydrofolate reductase: DPQ26_11125.
  Folate <=> Dihydrofolate. Dihydrofolate + NADP+ <=> Folate + NADPH + H+ (R02236, EC 1.5.1.3). Catalysed by dihydrofolate reductase: DPQ26_11125.

Other genes on the map
  DPQ26_24075: glycine dehydrogenase [K00282; EC 1.4.4.2]
  DPQ26_24070: glycine dehydrogenase [K00283; EC 1.4.4.2]
  lpdA (DPQ26_15275): (GenBank) dihydrolipoyl dehydrogenase [K00382; EC 1.8.1.4]
  lpdA (DPQ26_22745): (GenBank) dihydrolipoyl dehydrogenase [K00382; EC 1.8.1.4]
  lpdA (DPQ26_23740): (GenBank) dihydrolipoyl dehydrogenase [K00382; EC 1.8.1.4]
  DPQ26_27940: glycine cleavage system protein H [K02437]

Name of this pathway: One carbon pool by folate - Bacillus sp. E25
KEGG pathway baez00670
Class: Metabolism > Metabolism of cofactors and vitamins

Modules complete in this genome
  Tetrahydrofolate biosynthesis, GTP => THF (M00126)
  C1-unit interconversion, prokaryotes (M00140)
  Glycine cleavage system (M00621)
